AGORA2 Escherichia coli 8 0416: Peptide metabolism
Organism: Escherichia coli 8 0416
18 reactions and 11 genes.

reaction | equation | compartment | EC | gene rule | PMID
Hydrolysis of L-alanyl-L-aspartate | L-alanyl-L-aspartate + H2O <-> L-alanine + L-aspartate | cytosol | 3.4.11.23 | (BF06_RS24435 or WP_001018194.1) or BF06_RS02170 or BF06_RS11360 or BF06_RS12995 or BF06_RS23955 or (BF06_RS28440 or BF06_RS28435) or (WP_000133587.1 or BF06_RS10585) or (BF06_RS28435 or BF06_RS28440 or BF06_RS01985) | -
Hydrolysis of L-alanyl-L-glutamine | L-alanyl-L-glutamine + H2O <-> L-alanine + L-glutamine | cytosol | 3.4.11.23 | (WP_001018194.1 or BF06_RS24435) or BF06_RS02170 or BF06_RS11360 or BF06_RS12995 or BF06_RS23955 or (BF06_RS28435 or BF06_RS28440) or (WP_000133587.1 or BF06_RS10585) or (BF06_RS28435 or BF06_RS01985 or BF06_RS28440) | -
Hydrolysis of L-alanyl-L-glutamate | L-alanyl-L-glutamate + H2O <-> L-alanine + L-glutamate | cytosol | 3.4.11.23 | (WP_001018194.1 or BF06_RS24435) or BF06_RS02170 or BF06_RS11360 or BF06_RS12995 or BF06_RS23955 or (BF06_RS28440 or BF06_RS28435) or (WP_000133587.1 or BF06_RS10585) or (BF06_RS28435 or BF06_RS28440 or BF06_RS01985) | -
Hydrolysis of L-alanylglycine | L-alanylglycine + H2O <-> L-alanine + Glycine | cytosol | 3.4.11.23 | (WP_001018194.1 or BF06_RS24435) or BF06_RS02170 or BF06_RS11360 or BF06_RS12995 or BF06_RS23955 or (BF06_RS28440 or BF06_RS28435) or (WP_000133587.1 or BF06_RS10585) or (BF06_RS01985 or BF06_RS28440 or BF06_RS28435) | -
Hydrolysis of L-alanyl-L-histidine | L-alanyl-L-histidine + H2O <-> L-alanine + L-histidine | cytosol | 3.4.11.23 | (WP_001018194.1 or BF06_RS24435) or BF06_RS02170 or BF06_RS11360 or BF06_RS12995 or BF06_RS23955 or (BF06_RS28435 or BF06_RS28440) or (WP_000133587.1 or BF06_RS10585) or (BF06_RS28435 or BF06_RS28440 or BF06_RS01985) | -
Hydrolysis of L-alanyl-L-leucine | L-alanyl-L-leucine + H2O <-> L-alanine + L-leucine | cytosol | 3.4.11.23 | (BF06_RS24435 or WP_001018194.1) or BF06_RS02170 or BF06_RS11360 or BF06_RS12995 or BF06_RS23955 or (BF06_RS28435 or BF06_RS28440) or (BF06_RS10585 or WP_000133587.1) or (BF06_RS28440 or BF06_RS01985 or BF06_RS28435) | -
Hydrolysis of L-alanyl-L-threonine | L-alanyl-L-threonine + H2O <-> L-alanine + L-threonine | cytosol | 3.4.11.23 | (BF06_RS24435 or WP_001018194.1) or BF06_RS02170 or BF06_RS11360 or BF06_RS12995 or BF06_RS23955 or (BF06_RS28435 or BF06_RS28440) or (BF06_RS10585 or WP_000133587.1) or (BF06_RS01985 or BF06_RS28440 or BF06_RS28435) | -
Hydrolysis of L-methionyl-L-alanine | H2O + L-methionyl-L-alanine <-> L-alanine + L-methionine | cytosol | 3.4.11.23 | (BF06_RS24435 or WP_001018194.1) or BF06_RS02170 or BF06_RS11360 or BF06_RS12995 or BF06_RS23955 or (BF06_RS28440 or BF06_RS28435) or (BF06_RS10585 or WP_000133587.1) or (BF06_RS28435 or BF06_RS28440 or BF06_RS01985) | -
Hydrolysis of Glycyl-L-methionine | Glycyl-L-methionine + H2O <-> Glycine + L-methionine | cytosol | 3.4.11.23 | (WP_001018194.1 or BF06_RS24435) or BF06_RS02170 or BF06_RS11360 or BF06_RS12995 or BF06_RS23955 or (BF06_RS28440 or BF06_RS28435) or (WP_000133587.1 or BF06_RS10585) or (BF06_RS28440 or BF06_RS01985 or BF06_RS28435) | -
Hydrolysis of Glycyl-L-asparagine | Glycyl-L-asparagine + H2O <-> L-asparagine + Glycine | cytosol | 3.4.11.23 | (WP_001018194.1 or BF06_RS24435) or BF06_RS02170 or BF06_RS11360 or BF06_RS12995 or BF06_RS23955 or (BF06_RS28440 or BF06_RS28435) or (BF06_RS10585 or WP_000133587.1) or (BF06_RS28435 or BF06_RS28440 or BF06_RS01985) | -
Hydrolysis of Glycyl-L-aspartate | Glycyl-L-aspartate + H2O <-> L-aspartate + Glycine | cytosol | 3.4.11.23 | (BF06_RS24435 or WP_001018194.1) or BF06_RS02170 or BF06_RS11360 or BF06_RS12995 or BF06_RS23955 or (BF06_RS28440 or BF06_RS28435) or (BF06_RS10585 or WP_000133587.1) or (BF06_RS01985 or BF06_RS28440 or BF06_RS28435) | -
Hydrolysis of Glycyl-L-glutamine | Glycyl-L-glutamine + H2O <-> L-glutamine + Glycine | cytosol | 3.4.11.23 | (BF06_RS24435 or WP_001018194.1) or BF06_RS02170 or BF06_RS11360 or BF06_RS12995 or BF06_RS23955 or (BF06_RS28435 or BF06_RS28440) or (BF06_RS10585 or WP_000133587.1) or (BF06_RS28440 or BF06_RS01985 or BF06_RS28435) | -
Hydrolysis of Glycyl-L-glutamate | Glycyl-L-glutamate + H2O <-> L-glutamate + Glycine | cytosol | 3.4.11.23 | (BF06_RS24435 or WP_001018194.1) or BF06_RS02170 or BF06_RS11360 or BF06_RS12995 or BF06_RS23955 or (BF06_RS28435 or BF06_RS28440) or (BF06_RS10585 or WP_000133587.1) or (BF06_RS28435 or BF06_RS01985 or BF06_RS28440) | -
Hydrolysis of Glycylleucine | Glycylleucine + H2O <-> Glycine + L-leucine | cytosol | 3.4.11.2 | (BF06_RS24435 or WP_001018194.1) or BF06_RS02170 or BF06_RS11360 or BF06_RS12995 or BF06_RS23955 or (BF06_RS28435 or BF06_RS28440) or (BF06_RS10585 or WP_000133587.1) or (BF06_RS01985 or BF06_RS28440 or BF06_RS28435) | -
Hydrolysis of Glycylphenylalanine | Glycylphenylalanine + H2O <-> Glycine + L-phenylalanine | cytosol | 3.4.11.2 | (WP_001018194.1 or BF06_RS24435) or BF06_RS02170 or BF06_RS11360 or BF06_RS12995 or BF06_RS23955 or (BF06_RS28440 or BF06_RS28435) or (BF06_RS10585 or WP_000133587.1) or (BF06_RS01985 or BF06_RS28440 or BF06_RS28435) | -
Hydrolysis of Prolylglycine | Glycylproline + H2O <-> Glycine + L-proline | cytosol | 3.4.13.18 | (WP_001018194.1 or BF06_RS24435) or BF06_RS02170 or BF06_RS11360 or BF06_RS12995 or BF06_RS23955 or (BF06_RS28440 or BF06_RS28435) or (WP_000133587.1 or BF06_RS10585) or (BF06_RS28440 or BF06_RS01985 or BF06_RS28435) | -
Hydrolysis of Glycyl-L-tyrosine | Glycyl-L-tyrosine + H2O <-> Glycine + L-tyrosine | cytosol | 3.4.11.23 | (BF06_RS24435 or WP_001018194.1) or BF06_RS02170 or BF06_RS11360 or BF06_RS12995 or BF06_RS23955 or (BF06_RS28435 or BF06_RS28440) or (WP_000133587.1 or BF06_RS10585) or (BF06_RS28435 or BF06_RS28440 or BF06_RS01985) | -
Gly-Cys aminopeptidase | Gly-Cys + H2O -> L-cysteine + Glycine | cytosol | - | (BF06_RS24435 or WP_001018194.1) or BF06_RS02170 or BF06_RS11360 or BF06_RS12995 or BF06_RS23955 or (BF06_RS28440 or BF06_RS28435) or (WP_000133587.1 or BF06_RS10585) or (BF06_RS28435 or BF06_RS28440 or BF06_RS01985) | -